One subsystem of filtered-Reactions.tbl (DriesClose/Validation-PaRMMoSaHN), a genome-scale metabolic model of an organism or community that the file does not name: 12 reactions and 6 genes.

reaction | equation | compartment | EC | gene rule | PMID
Acetyl-CoA carbon-dioxide ligase | Acetyl-CoA + carboxybiotin → Malonyl-CoA + BIOT | cytosol | 2.1.3.15 | BCPNCO_18215 | -
Malonyl-CoA:[acyl-carrier-protein] S-malonyltransferase | Malonyl-CoA + ACP → CoA + Malonyl-acyl-carrierprotein- | cytosol | 2.3.1.39 | BCPNCO_18245 | -
Octanoyl-[acyl-carrier protein]:malonyl-[acyl-carrier-protein] C-acyltransferase (decarboxylating) | H+ + Octanoyl-ACP + Malonyl-acyl-carrierprotein- → CO2 + 3-oxodecanoyl-acp + ACP | cytosol | 2.3.1.179, 2.3.1.41 | BCPNCO_10345 or BCPNCO_18235 or BCPNCO_18245 or BCPNCO_18260 or BCPNCO_19560 | -
acetyl-CoA:[acyl-carrier-protein] S-acetyltransferase | Acetyl-CoA + ACP ⇌ CoA + Acetyl-ACP | cytosol | 2.3.1.180 | BCPNCO_18245 or BCPNCO_18260 | -
Acyl-[acyl-carrier-protein]:malonyl-[acyl-carrier-protein] C-acyltransferase (decarboxylating) | H+ + Malonyl-acyl-carrierprotein- + Acetyl-ACP → CO2 + Acetoacetyl-ACP + ACP | cytosol | 2.3.1.179, 2.3.1.41 | BCPNCO_10345 or BCPNCO_18235 or BCPNCO_18245 or BCPNCO_18260 or BCPNCO_19560 | -
Tetradecanoyl-[acyl-carrier protein]:malonyl-[acyl-carrier-protein] C-acyltransferase (decarboxylating) | H+ + Myristoyl-ACP + Malonyl-acyl-carrierprotein- → CO2 + 3-oxohexadecanoyl-acp + ACP | cytosol | 2.3.1.179, 2.3.1.41 | BCPNCO_10345 or BCPNCO_18235 or BCPNCO_18245 or BCPNCO_18260 or BCPNCO_19560 | -
dodecanoyl-[acyl-carrier-protein]:malonyl-[acyl-carrier-protein] C-acyltransferase (decarboxylating) | H+ + Dodecanoyl-ACP + Malonyl-acyl-carrierprotein- → CO2 + 3-oxotetradecanoyl-acp + ACP | cytosol | 2.3.1.179, 2.3.1.41 | BCPNCO_10345 or BCPNCO_18235 or BCPNCO_18245 or BCPNCO_18260 or BCPNCO_19560 | -
butyryl-[acyl-carrier protein]:malonyl-[acyl-carrier-protein] C-acyltransferase (decarboxylating) | H+ + Butyryl-ACP + Malonyl-acyl-carrierprotein- → CO2 + 3-Oxohexanoyl-[acp] + ACP | cytosol | 2.3.1.179, 2.3.1.41 | BCPNCO_10345 or BCPNCO_18235 or BCPNCO_18245 or BCPNCO_18260 or BCPNCO_19560 | -
Decanoyl-[acyl-carrier protein]:malonyl-[acyl-carrier-protein] C-acyltransferase (decarboxylating) | H+ + Decanoyl-ACP + Malonyl-acyl-carrierprotein- → CO2 + 3-oxododecanoyl-acp + ACP | cytosol | 2.3.1.179, 2.3.1.41 | BCPNCO_10345 or BCPNCO_18235 or BCPNCO_18245 or BCPNCO_18260 or BCPNCO_19560 | -
hexanoyl-[acyl-carrier protein]:malonyl-[acyl-carrier-protein] C-acyltransferase (decarboxylating) | H+ + Hexanoyl-ACP + Malonyl-acyl-carrierprotein- → CO2 + 3-oxooctanoyl-acp + ACP | cytosol | 2.3.1.179, 2.3.1.41 | BCPNCO_10345 or BCPNCO_18235 or BCPNCO_18245 or BCPNCO_18260 or BCPNCO_19560 | -
beta-ketoacyl-ACP synthase (2) | H+ + Acetyl-CoA + Malonyl-acyl-carrierprotein- → CO2 + CoA + Acetoacetyl-ACP | cytosol | 2.3.1.180 | BCPNCO_18260 | -
Acetyl-CoA:carbon-dioxide ligase (ADP-forming) | Acetyl-CoA + Carboxybiotin-carboxyl-carrier protein → Malonyl-CoA + Holo-[carboxylase] | cytosol | 2.1.3.15 | BCPNCO_18215 | -

Genes: BCPNCO_18215, BCPNCO_10345, BCPNCO_18235, BCPNCO_18245, BCPNCO_18260, BCPNCO_19560

Subsystem: fatty acid biosynthesis initiation I